Lactobacillus plantarum strain Nizo2262 (Tjmoutinho/Lactobacillus): Starch and sucrose metabolism
Organism: Lactiplantibacillus plantarum
10 reactions and 15 genes.
The model file names no subsystems; reactions are grouped by the subsystem or pathway that their identifiers have in BiGG, VMH, KEGG or MetaCyc, so a group may be only a fragment of its pathway.

- ATP + Glucose-1-phosphate ⇌ PPi + ADPglucose in the cytosol. ATP:alpha-D-glucose-1-phosphate adenylyltransferase (EC 2.7.7.27), encoded by 1590_._236_._peg_._449 and 1590_._236_._peg_._450.
- Phosphate + TRHL ⇌ D-Glucose + beta-D-Glucose 1-phosphate in the cytosol. alpha,alpha-Trehalose:orthophosphate beta-D-glucosyltransferase (EC 2.4.1.64), encoded by 1590_._236_._peg_._1257 or 1590_._236_._peg_._316.
- Phosphate + Maltose ⇌ D-Glucose + beta-D-Glucose 1-phosphate in the cytosol. Maltose:phosphate 1-beta-D-glucosyltransferase (EC 2.4.1.8), encoded by 1590_._236_._peg_._1257 or 1590_._236_._peg_._316.
- H2O + Trehalose 6-phosphate ⇌ D-Glucose + D-glucose-6-phosphate in the cytosol. alpha,alpha-Trehalose-6-phosphate phosphoglucohydrolase (EC 3.2.1.122, 3.2.1.93), encoded by 1590_._236_._peg_._1544 or 1590_._236_._peg_._244.
- H2O + Amylotriose ⇌ D-Glucose + Maltose in the cytosol. Maltodextrin glucosidase (maltotriose) (EC 2.4.1.8, 3.2.1.20), encoded by 1590_._236_._peg_._306 or 1590_._236_._peg_._309 or 1590_._236_._peg_._323.
- H2O + Maltose → 2 D-Glucose in the cytosol. maltose glucohydrolase (EC 3.2.1.20), encoded by (1590_._236_._peg_._306 or 1590_._236_._peg_._309 or 1590_._236_._peg_._323) or 1590_._236_._peg_._2615 or 1590_._236_._peg_._520.
- beta-D-Glucose 1-phosphate ⇌ beta-D-Glucose 6-phosphate in the cytosol. beta-D-Glucose 1-phosphate 1,6-phosphomutase (EC 5.4.2.6), encoded by (1590_._236_._peg_._415 or 1590_._236_._peg_._443) or (1590_._236_._peg_._415 or 1590_._236_._peg_._443).
- H2O + CELB → 2 beta-D-Glucose in the cytosol. cellobiose glucohydrolase (EC 3.2.1.21), encoded by 1590_._236_._peg_._522.
- H+ + Glucose-1-phosphate + 1,3-Bisphospho-D-glycerate ⇌ 3-Phosphoglycerate + alpha-D-glucose-1,6-biphosphate in the cytosol. 3-phospho-D-glyceroyl-phosphate:alpha-D-glucose-1-phosphate 6-phosphotransferase (EC 2.7.1.106), encoded by 1590_._236_._peg_._1110.
- H2O + CELB → 2 D-Glucose in the cytosol. cellobiose glucohydrolase (EC 3.2.1.21, 3.2.1.74), encoded by 1590_._236_._peg_._522.